AUG15_reduced_model_CF_WT_P6_Bio143 (LewisLabUCSD/iCHO3K): GLYCEROLIPID METABOLISM
Organism: an organism or community that the file does not name
7 reactions and 20 genes.

1. Glyceraldehyde oxidoreductase (NADP) (r0245)
   NADP+ + glycerol <-> H+ + NADPH + d-glyceraldehyde  (cytosol)
   Genes: Akr1a1 or Akr1b1 or Akr1b8

2. 1-acylglycerol-3-phosphate O-acyltransferase 1 (AGPAT1)
   rtotal2coa c + lysophosphatidic acid -> CoA + phosphatidate(2-)  (cytosol)
   Genes: Agpat1 or Agpat2 or Agpat3 or Agpat4 or Agpat5 or Gpat4

3. phosphatidic acid phosphatase (PPAP)
   h2o + phosphatidate(2-) -> phosphate + Diacylglycerol  (cytosol)
   Genes: Plpp3 or Plpp1 or Plpp2 or Plpp5

4. diacylglycerol acyltransferase (DGAT)
   Diacylglycerol + rtotal3coa c -> CoA + triglyceride  (cytosol)
   Genes: Dgat2 or Dgat1

5. Triacylglycerol Lipase (LPS)
   h2o + triglyceride -> H+ + Diacylglycerol + r total 3 position  (cytosol)
   Genes: Lpl or Pnpla3 or Pnpla2

6. dihydroxyacetone phosphate acyltransferase (DHAPA)
   dihydroxyacetone phosphate + rtotalcoa c -> CoA + Dihydroxyacetone phosphate acyl ester  (cytosol)
   Genes: Gnpat

7. Triacylglycerol Lipase, extracellular (LPSe)
   h2o + triglyceride -> H+ + Diacylglycerol + r total 3 position  (extracellular space)
   Genes: Lpl or Lipe

Genes: Akr1a1, Akr1b1, Akr1b8, Agpat1, Agpat2, Agpat3, Agpat4, Agpat5, Gpat4, Dgat2, Dgat1, Gnpat, Lpl, Pnpla3, Pnpla2, Lipe, Plpp3, Plpp1, Plpp2, Plpp5